One subsystem of HOT1A3_RAST_annotation_nogap_model_SEED_model (wosnat/HOT1A3-model), a genome-scale metabolic model of an organism or community that the file does not name: 11 reactions and 15 genes.
The model file names no subsystems; reactions are grouped by the subsystem or pathway that their identifiers have in BiGG, VMH, KEGG or MetaCyc, so a group may be only a fragment of its pathway.

reaction | equation | compartment | EC | gene rule | PMID
phosphoenolpyruvate D arabinose 5 phosphate C 1 carboxyvinyltransferase phosphate hydrolysing 2 carboxy 2 oxoethyl forming | H2O + Phosphoenolpyruvate + D-Arabinose5-phosphate → Phosphate + 3-Deoxy-D-manno-octulosonate8-phosphate | cytosol_0 | 2.5.1.55, 4.1.2.16 | ACZ81_RS07350 | -
3-Deoxy-D-manno-octulosonate-8-phosphate 8-phosphohydrolase | H2O + 3-Deoxy-D-manno-octulosonate8-phosphate → Phosphate + KDO | cytosol_0 | 3.1.3.45 | ACZ81_RS03750 | -
CTP:3-deoxy-D-manno-octulosonate cytidylyltransferase | CTP + KDO → PPi + H+ + CMP-KDO | cytosol_0 | 2.7.7.38 | ACZ81_RS09705 or ACZ81_RS04855 | -
ATP D glycero beta D manno heptose 1 phosphate adenylyltransferase | ATP + D-Glycero-D-manno-heptose1-phosphate → PPi + ADP-D-glycero-D-manno-heptose | cytosol_0 | 2.7.7.70 | ACZ81_RS00970 | -
Endotoxin Synthesis (lauroyl transferase) | kdo2-lipid iva + Dodecanoyl-ACP → Lauroyl-KDO2-lipid IV(A) + ACP | cytosol_0 | 2.3.1.-, 2.3.1.241 | ACZ81_RS13925 | -
3 Hydroxytetradecanoly acyl carrier protein UDP N acetyl glucosamine 3 O 3 hydroxytetradecanoyltransferase | UDP-N-acetylglucosamine + H+ + HMA → UDP-3-O-(beta-hydroxymyristoyl)-N-acetylglucosamine + ACP | cytosol_0 | 2.3.1.129 | ACZ81_RS05120 or ACZ81_RS08570 or ACZ81_RS04885 | -
UDP 3 O 3R 3 hydroxymyristoyl N acetylglucosamine amidohydrolase | H2O + UDP-3-O-(beta-hydroxymyristoyl)-N-acetylglucosamine ⇌ Acetate + UDP-3-O-(beta-hydroxymyristoyl)-D-glucosamine | cytosol_0 | 3.5.1.108 | ACZ81_RS14735 | -
3R 3 hydroxymyristoyl acyl carrier protein UDP 3 O 3R 3 hydroxymyristoyl alpha D glucosamine N acetyltransferase | UDP-3-O-(beta-hydroxymyristoyl)-D-glucosamine + HMA → UDP-2,3-bis(3-hydroxytetradecanoyl)glucosamine + ACP | cytosol_0 | 2.3.1.191 | ACZ81_RS13055 | -
UDP 2 3 bis3 hydroxytetradecanoylglucosamine 2 3 bis 3 hydroxytetradecanoyl alpha D glucosaminyl 1 phosphate 2 3 bis3 hydroxytetradecanoyl glucosaminyltransferase | UDP-2,3-bis(3-hydroxytetradecanoyl)glucosamine + Lipid X ⇌ UDP + Lipid A disaccharide | cytosol_0 | 2.4.1.182 | ACZ81_RS04890 | -
ATP 2 3 2 3 tetrakis3 hydroxytetradecanoyl D glucosaminyl beta D 1 6 glucosaminyl alpha phosphate 4 O phosphotransferase | ATP + Lipid A disaccharide → ADP + H+ + Lipid IV(A) | cytosol_0 | 2.7.1.130 | ACZ81_RS09695 | -
UDP 2 3 bis3R 3 hydroxymyristoyl alpha D glucosamine 2 3 bis3R 3 hydroxymyristoyl beta D glucosaminyl 1 phosphate phosphohydrolase | H2O + UDP-2,3-bis(3-hydroxytetradecanoyl)glucosamine → 2 H+ + UMP + Lipid X | cytosol_0 | 3.6.1.54 | ACZ81_RS13300 or ACZ81_RS12180 | -

Genes: ACZ81_RS09695, ACZ81_RS07350, ACZ81_RS03750, ACZ81_RS04890, ACZ81_RS00970, ACZ81_RS13055, ACZ81_RS14735, ACZ81_RS09705, ACZ81_RS04855, ACZ81_RS13925, ACZ81_RS05120, ACZ81_RS08570, ACZ81_RS04885, ACZ81_RS13300, ACZ81_RS12180

Subsystem: Lipopolysaccharide biosynthesis